ecModel_batch (SysBioChalmers/EnzymeConstrained_humanModels): Leukotriene metabolism (part 4 of 5)
Organism: Homo sapiens
930 reactions and 113 genes.

- 4.2735e-08 prot_Q9Y371 [extracellular] + pmet_HMR_1091 [nucleus] → acetyl-CoA [nucleus] + leukotriene E4 [nucleus]. (No4), encoded by SH3GLB1.
- 9.4162e-06 prot_Q9ULC8 [extracellular] + pmet_HMR_1091 [nucleus] → acetyl-CoA [nucleus] + leukotriene E4 [nucleus]. (No5), encoded by ZDHHC8.
- 9.2593e-05 prot_P41227 [extracellular] + pmet_HMR_1091 [nucleus] → acetyl-CoA [nucleus] + leukotriene E4 [nucleus]. (No6), encoded by NAA10.
- 9.4162e-06 prot_Q9H237 [extracellular] + pmet_HMR_1091 [nucleus] → acetyl-CoA [nucleus] + leukotriene E4 [nucleus]. (No7), encoded by PORCN.
- 9.4162e-06 prot_Q8NCC3 [extracellular] + pmet_HMR_1091 [nucleus] → acetyl-CoA [nucleus] + leukotriene E4 [nucleus]. (No8), encoded by PLA2G15.
- 9.4162e-06 prot_Q9UIJ5 [extracellular] + pmet_HMR_1091 [nucleus] → acetyl-CoA [nucleus] + leukotriene E4 [nucleus]. (No9), encoded by ZDHHC2.
- 9.4162e-06 prot_O15498 [extracellular] + pmet_HMR_1091 [nucleus] → acetyl-CoA [nucleus] + leukotriene E4 [nucleus]. (No10), encoded by YKT6.
- 9.4162e-06 prot_Q9BTE0 [extracellular] + pmet_HMR_1091 [nucleus] → acetyl-CoA [nucleus] + leukotriene E4 [nucleus]. (No11), encoded by NAT9.
- 9.4162e-06 prot_Q86UY6 [extracellular] + pmet_HMR_1091 [nucleus] → acetyl-CoA [nucleus] + leukotriene E4 [nucleus]. (No12), encoded by NAA40.
- 0.00038389 prot_Q6P1A2 [extracellular] + pmet_HMR_1091 [nucleus] → acetyl-CoA [nucleus] + leukotriene E4 [nucleus]. (No13), encoded by LPCAT3.
- 0.0015432 prot_Q9GZZ1 [extracellular] + pmet_HMR_1091 [nucleus] → acetyl-CoA [nucleus] + leukotriene E4 [nucleus]. (No14), encoded by NAA50.
- 6.4901e-05 prot_Q9H7X0 [extracellular] + pmet_HMR_1091 [nucleus] → acetyl-CoA [nucleus] + leukotriene E4 [nucleus]. (No15), encoded by NAA60.
- 9.4162e-06 prot_Q92604 [extracellular] + pmet_HMR_1091 [nucleus] → acetyl-CoA [nucleus] + leukotriene E4 [nucleus]. (No16), encoded by LPGAT1.
- 9.4162e-06 prot_Q96N66 [extracellular] + pmet_HMR_1091 [nucleus] → acetyl-CoA [nucleus] + leukotriene E4 [nucleus]. (No17), encoded by MBOAT7.
- 9.4162e-06 prot_Q9NWW9 [extracellular] + pmet_HMR_1091 [nucleus] → acetyl-CoA [nucleus] + leukotriene E4 [nucleus]. (No18), encoded by PLAAT2.
- 9.4162e-06 prot_Q9H0A0 [extracellular] + pmet_HMR_1091 [nucleus] → acetyl-CoA [nucleus] + leukotriene E4 [nucleus]. (No19), encoded by NAT10.
- 9.4162e-06 prot_Q9NPG8 [extracellular] + pmet_HMR_1091 [nucleus] → acetyl-CoA [nucleus] + leukotriene E4 [nucleus]. (No20), encoded by ZDHHC4.
- 9.4162e-06 prot_Q5FWF5 [extracellular] + pmet_HMR_1091 [nucleus] → acetyl-CoA [nucleus] + leukotriene E4 [nucleus]. (No21), encoded by ESCO1.
- 9.4162e-06 prot_Q9Y234 [extracellular] + pmet_HMR_1091 [nucleus] → acetyl-CoA [nucleus] + leukotriene E4 [nucleus]. (No22), encoded by LIPT1.
- 0.00038389 prot_Q8NF37 [extracellular] + pmet_HMR_1091 [nucleus] → acetyl-CoA [nucleus] + leukotriene E4 [nucleus]. (No23), encoded by LPCAT1.
- 9.4162e-06 prot_Q9NXF8 [extracellular] + pmet_HMR_1091 [nucleus] → acetyl-CoA [nucleus] + leukotriene E4 [nucleus]. (No24), encoded by ZDHHC7.
- 9.4162e-06 prot_Q9C0B5 [extracellular] + pmet_HMR_1091 [nucleus] → acetyl-CoA [nucleus] + leukotriene E4 [nucleus]. (No25), encoded by ZDHHC5.
- 9.4162e-06 prot_Q96GR4 [extracellular] + pmet_HMR_1091 [nucleus] → acetyl-CoA [nucleus] + leukotriene E4 [nucleus]. (No26), encoded by ZDHHC12.
- 9.4162e-06 prot_Q9NYG2 [extracellular] + pmet_HMR_1091 [nucleus] → acetyl-CoA [nucleus] + leukotriene E4 [nucleus]. (No27), encoded by ZDHHC3.
- 9.4162e-06 prot_Q969W1 [extracellular] + pmet_HMR_1091 [nucleus] → acetyl-CoA [nucleus] + leukotriene E4 [nucleus]. (No28), encoded by ZDHHC16.
- 9.4162e-06 prot_Q56NI9 [extracellular] + pmet_HMR_1091 [nucleus] → acetyl-CoA [nucleus] + leukotriene E4 [nucleus]. (No29), encoded by ESCO2.
- 9.4162e-06 prot_Q6ZNC8 [extracellular] + pmet_HMR_1091 [nucleus] → acetyl-CoA [nucleus] + leukotriene E4 [nucleus]. (No30), encoded by MBOAT1.
- 9.4162e-06 prot_Q6UWP7 [extracellular] + pmet_HMR_1091 [nucleus] → acetyl-CoA [nucleus] + leukotriene E4 [nucleus]. (No31), encoded by LCLAT1.
- 0.0015432 prot_P61599 [extracellular] + pmet_HMR_1091 [nucleus] → acetyl-CoA [nucleus] + leukotriene E4 [nucleus]. (No32), encoded by NAA20.
- 9.4162e-06 prot_Q6UX98 [extracellular] + pmet_HMR_1091 [nucleus] → acetyl-CoA [nucleus] + leukotriene E4 [nucleus]. (No33), encoded by ZDHHC24.
- 9.4162e-06 prot_Q8IZN3 [extracellular] + pmet_HMR_1091 [nucleus] → acetyl-CoA [nucleus] + leukotriene E4 [nucleus]. (No34), encoded by ZDHHC14.
- 9.4162e-06 prot_Q8IVQ6 [extracellular] + pmet_HMR_1091 [nucleus] → acetyl-CoA [nucleus] + leukotriene E4 [nucleus]. (No35), encoded by ZDHHC21.
- 0.00038389 prot_Q643R3 [extracellular] + pmet_HMR_1091 [nucleus] → acetyl-CoA [nucleus] + leukotriene E4 [nucleus]. (No36), encoded by LPCAT4.
- 9.4162e-06 prot_Q8IUH4 [extracellular] + pmet_HMR_1091 [nucleus] → acetyl-CoA [nucleus] + leukotriene E4 [nucleus]. (No37), encoded by ZDHHC13.
- 9.4162e-06 prot_Q5W0Z9 [extracellular] + pmet_HMR_1091 [nucleus] → acetyl-CoA [nucleus] + leukotriene E4 [nucleus]. (No38), encoded by ZDHHC20.
- 9.4162e-06 prot_Q8IYP9 [extracellular] + pmet_HMR_1091 [nucleus] → acetyl-CoA [nucleus] + leukotriene E4 [nucleus]. (No39), encoded by ZDHHC23.
- 9.4162e-06 prot_Q8IUH5 [extracellular] + pmet_HMR_1091 [nucleus] → acetyl-CoA [nucleus] + leukotriene E4 [nucleus]. (No40), encoded by ZDHHC17.
- 9.4162e-06 prot_Q9Y397 [extracellular] + pmet_HMR_1091 [nucleus] → acetyl-CoA [nucleus] + leukotriene E4 [nucleus]. (No41), encoded by ZDHHC9.
- 9.4162e-06 prot_Q9H8X9 [extracellular] + pmet_HMR_1091 [nucleus] → acetyl-CoA [nucleus] + leukotriene E4 [nucleus]. (No42), encoded by ZDHHC11.
- 9.4162e-06 prot_Q9NUE0 [extracellular] + pmet_HMR_1091 [nucleus] → acetyl-CoA [nucleus] + leukotriene E4 [nucleus]. (No43), encoded by ZDHHC18.
- 9.4162e-06 prot_P0C7U3 [extracellular] + pmet_HMR_1091 [nucleus] → acetyl-CoA [nucleus] + leukotriene E4 [nucleus]. (No44), encoded by ZDHHC11B.
- 9.4162e-06 prot_Q93015 [extracellular] + pmet_HMR_1091 [nucleus] → acetyl-CoA [nucleus] + leukotriene E4 [nucleus]. (No45), encoded by NAA80.
- 5,6-epoxytetraene [cytosol] + H2O [cytosol] + NADP+ [cytosol] + 0.034722 prot_P09917 [extracellular] → H+ [cytosol] + leukotriene A4 [cytosol] + NADPH [cytosol] + O2 [cytosol]. (No1), encoded by ALOX5.
- H+ [cytosol] + leukotriene A4 [cytosol] + NADPH [cytosol] + O2 [cytosol] + 0.034722 prot_P09917 [extracellular] → 5,6-epoxytetraene [cytosol] + H2O [cytosol] + NADP+ [cytosol]. (reversible) (No1), encoded by ALOX5.
- 13,14-dihydro-15-oxo-lipoxin A4 + NADP+ → pmet_HMR_1098 in the cytosol. (arm), encoded by HSD3B7 or DHRS2 or HTATIP2 or RDH10 or CBR4 or CTBP1 or RDH13 or BDH2 or HSD11B1L or HSD11B2 or SDR42E1 or WWOX or AKR1C1 or ADH5 or HSD17B11 or HSD17B8 or RDH14.
- 0.0015753 prot_Q9H2F3 [extracellular] + pmet_HMR_1098 [cytosol] → 15-oxo-lipoxin A4 [cytosol] + H+ [cytosol] + NADPH [cytosol]. (No1), encoded by HSD3B7.
- 15-oxo-lipoxin A4 + H+ + NADPH → pmet_HMR_1098_REV in the cytosol. (reversible) (arm), encoded by HSD3B7 or DHRS2 or HTATIP2 or RDH10 or CBR4 or CTBP1 or RDH13 or BDH2 or HSD11B1L or HSD11B2 or SDR42E1 or WWOX or AKR1C1 or ADH5 or HSD17B11 or HSD17B8 or RDH14.
- 0.0015753 prot_Q9H2F3 [extracellular] + pmet_HMR_1098_REV [cytosol] → 13,14-dihydro-15-oxo-lipoxin A4 [cytosol] + NADP+ [cytosol]. (reversible) (No1), encoded by HSD3B7.
- 1.5518e-06 prot_Q13268 [extracellular] + pmet_HMR_1098_REV [cytosol] → 13,14-dihydro-15-oxo-lipoxin A4 [cytosol] + NADP+ [cytosol]. (reversible) (No2), encoded by DHRS2.
- 1.5518e-06 prot_Q9BUP3 [extracellular] + pmet_HMR_1098_REV [cytosol] → 13,14-dihydro-15-oxo-lipoxin A4 [cytosol] + NADP+ [cytosol]. (reversible) (No3), encoded by HTATIP2.
- 0.50505 prot_Q8IZV5 [extracellular] + pmet_HMR_1098_REV [cytosol] → 13,14-dihydro-15-oxo-lipoxin A4 [cytosol] + NADP+ [cytosol]. (reversible) (No4), encoded by RDH10.
- 1.5518e-06 prot_Q8N4T8 [extracellular] + pmet_HMR_1098_REV [cytosol] → 13,14-dihydro-15-oxo-lipoxin A4 [cytosol] + NADP+ [cytosol]. (reversible) (No5), encoded by CBR4.
- 1.5518e-06 prot_Q13363 [extracellular] + pmet_HMR_1098_REV [cytosol] → 13,14-dihydro-15-oxo-lipoxin A4 [cytosol] + NADP+ [cytosol]. (reversible) (No6), encoded by CTBP1.
- 1.5518e-06 prot_Q8NBN7 [extracellular] + pmet_HMR_1098_REV [cytosol] → 13,14-dihydro-15-oxo-lipoxin A4 [cytosol] + NADP+ [cytosol]. (reversible) (No7), encoded by RDH13.
- 0.00054825 prot_Q9BUT1 [extracellular] + pmet_HMR_1098_REV [cytosol] → 13,14-dihydro-15-oxo-lipoxin A4 [cytosol] + NADP+ [cytosol]. (reversible) (No8), encoded by BDH2.
- 1.5518e-06 prot_Q7Z5J1 [extracellular] + pmet_HMR_1098_REV [cytosol] → 13,14-dihydro-15-oxo-lipoxin A4 [cytosol] + NADP+ [cytosol]. (reversible) (No9), encoded by HSD11B1L.
- 1.5518e-06 prot_P80365 [extracellular] + pmet_HMR_1098_REV [cytosol] → 13,14-dihydro-15-oxo-lipoxin A4 [cytosol] + NADP+ [cytosol]. (reversible) (No10), encoded by HSD11B2.
- 1.5518e-06 prot_Q8WUS8 [extracellular] + pmet_HMR_1098_REV [cytosol] → 13,14-dihydro-15-oxo-lipoxin A4 [cytosol] + NADP+ [cytosol]. (reversible) (No11), encoded by SDR42E1.
- 1.5518e-06 prot_Q9NZC7 [extracellular] + pmet_HMR_1098_REV [cytosol] → 13,14-dihydro-15-oxo-lipoxin A4 [cytosol] + NADP+ [cytosol]. (reversible) (No12), encoded by WWOX.
- 0.00019425 prot_Q04828 [extracellular] + pmet_HMR_1098_REV [cytosol] → 13,14-dihydro-15-oxo-lipoxin A4 [cytosol] + NADP+ [cytosol]. (reversible) (No13), encoded by AKR1C1.
- 5.7774e-08 prot_P11766 [extracellular] + pmet_HMR_1098_REV [cytosol] → 13,14-dihydro-15-oxo-lipoxin A4 [cytosol] + NADP+ [cytosol]. (reversible) (No14), encoded by ADH5.
- 4.7893e-05 prot_Q8NBQ5 [extracellular] + pmet_HMR_1098_REV [cytosol] → 13,14-dihydro-15-oxo-lipoxin A4 [cytosol] + NADP+ [cytosol]. (reversible) (No15), encoded by HSD17B11.
- 4.7893e-05 prot_Q92506 [extracellular] + pmet_HMR_1098_REV [cytosol] → 13,14-dihydro-15-oxo-lipoxin A4 [cytosol] + NADP+ [cytosol]. (reversible) (No16), encoded by HSD17B8.
- 1.5518e-06 prot_Q9HBH5 [extracellular] + pmet_HMR_1098_REV [cytosol] → 13,14-dihydro-15-oxo-lipoxin A4 [cytosol] + NADP+ [cytosol]. (reversible) (No17), encoded by RDH14.
- 1.1067e-06 prot_Q13268 [extracellular] + pmet_HMR_1098 [cytosol] → 15-oxo-lipoxin A4 [cytosol] + H+ [cytosol] + NADPH [cytosol]. (No2), encoded by DHRS2.
- 1.1067e-06 prot_Q9BUP3 [extracellular] + pmet_HMR_1098 [cytosol] → 15-oxo-lipoxin A4 [cytosol] + H+ [cytosol] + NADPH [cytosol]. (No3), encoded by HTATIP2.
- 0.15432 prot_Q8IZV5 [extracellular] + pmet_HMR_1098 [cytosol] → 15-oxo-lipoxin A4 [cytosol] + H+ [cytosol] + NADPH [cytosol]. (No4), encoded by RDH10.
- 1.1067e-06 prot_Q8N4T8 [extracellular] + pmet_HMR_1098 [cytosol] → 15-oxo-lipoxin A4 [cytosol] + H+ [cytosol] + NADPH [cytosol]. (No5), encoded by CBR4.
- 1.1067e-06 prot_Q13363 [extracellular] + pmet_HMR_1098 [cytosol] → 15-oxo-lipoxin A4 [cytosol] + H+ [cytosol] + NADPH [cytosol]. (No6), encoded by CTBP1.
- 1.1067e-06 prot_Q8NBN7 [extracellular] + pmet_HMR_1098 [cytosol] → 15-oxo-lipoxin A4 [cytosol] + H+ [cytosol] + NADPH [cytosol]. (No7), encoded by RDH13.
- 0.00054825 prot_Q9BUT1 [extracellular] + pmet_HMR_1098 [cytosol] → 15-oxo-lipoxin A4 [cytosol] + H+ [cytosol] + NADPH [cytosol]. (No8), encoded by BDH2.
- 1.1067e-06 prot_Q7Z5J1 [extracellular] + pmet_HMR_1098 [cytosol] → 15-oxo-lipoxin A4 [cytosol] + H+ [cytosol] + NADPH [cytosol]. (No9), encoded by HSD11B1L.
- 1.1067e-06 prot_P80365 [extracellular] + pmet_HMR_1098 [cytosol] → 15-oxo-lipoxin A4 [cytosol] + H+ [cytosol] + NADPH [cytosol]. (No10), encoded by HSD11B2.
- 1.1067e-06 prot_Q8WUS8 [extracellular] + pmet_HMR_1098 [cytosol] → 15-oxo-lipoxin A4 [cytosol] + H+ [cytosol] + NADPH [cytosol]. (No11), encoded by SDR42E1.
- 1.1067e-06 prot_Q9NZC7 [extracellular] + pmet_HMR_1098 [cytosol] → 15-oxo-lipoxin A4 [cytosol] + H+ [cytosol] + NADPH [cytosol]. (No12), encoded by WWOX.
- 0.00018275 prot_Q04828 [extracellular] + pmet_HMR_1098 [cytosol] → 15-oxo-lipoxin A4 [cytosol] + H+ [cytosol] + NADPH [cytosol]. (No13), encoded by AKR1C1.
- 9.812e-07 prot_P11766 [extracellular] + pmet_HMR_1098 [cytosol] → 15-oxo-lipoxin A4 [cytosol] + H+ [cytosol] + NADPH [cytosol]. (No14), encoded by ADH5.
- 4.7893e-05 prot_Q8NBQ5 [extracellular] + pmet_HMR_1098 [cytosol] → 15-oxo-lipoxin A4 [cytosol] + H+ [cytosol] + NADPH [cytosol]. (No15), encoded by HSD17B11.
- 4.7893e-05 prot_Q92506 [extracellular] + pmet_HMR_1098 [cytosol] → 15-oxo-lipoxin A4 [cytosol] + H+ [cytosol] + NADPH [cytosol]. (No16), encoded by HSD17B8.
- 1.1067e-06 prot_Q9HBH5 [extracellular] + pmet_HMR_1098 [cytosol] → 15-oxo-lipoxin A4 [cytosol] + H+ [cytosol] + NADPH [cytosol]. (No17), encoded by RDH14.
- 12-oxo-10,11-dihydro-20-COOH-LTB4 + NADP+ → pmet_HMR_1116 in the cytosol. (arm), encoded by DHRS4 or CBR1 or CBR3.
- 1.1431e-06 prot_Q9BTZ2 [extracellular] + pmet_HMR_1116 [cytosol] → 12-oxo-20-carboxy-LTB4 [cytosol] + H+ [cytosol] + NADPH [cytosol]. (No1), encoded by DHRS4.
- 12-oxo-20-carboxy-LTB4 + H+ + NADPH → pmet_HMR_1116_REV in the cytosol. (reversible) (arm), encoded by DHRS4 or CBR1 or CBR3.
- 1.5518e-06 prot_Q9BTZ2 [extracellular] + pmet_HMR_1116_REV [cytosol] → 12-oxo-10,11-dihydro-20-COOH-LTB4 [cytosol] + NADP+ [cytosol]. (reversible) (No1), encoded by DHRS4.
- 1.5518e-06 prot_P16152 [extracellular] + pmet_HMR_1116_REV [cytosol] → 12-oxo-10,11-dihydro-20-COOH-LTB4 [cytosol] + NADP+ [cytosol]. (reversible) (No2), encoded by CBR1.
- 1.5518e-06 prot_O75828 [extracellular] + pmet_HMR_1116_REV [cytosol] → 12-oxo-10,11-dihydro-20-COOH-LTB4 [cytosol] + NADP+ [cytosol]. (reversible) (No3), encoded by CBR3.
- 1.1431e-06 prot_P16152 [extracellular] + pmet_HMR_1116 [cytosol] → 12-oxo-20-carboxy-LTB4 [cytosol] + H+ [cytosol] + NADPH [cytosol]. (No2), encoded by CBR1.
- 1.1431e-06 prot_O75828 [extracellular] + pmet_HMR_1116 [cytosol] → 12-oxo-20-carboxy-LTB4 [cytosol] + H+ [cytosol] + NADPH [cytosol]. (No3), encoded by CBR3.
- 12-oxo-10,11-dihydro-20-COOH-LTB4 + NADP+ → pmet_HMR_1117 in the endoplasmic reticulum. (arm), encoded by DHRS4 or CBR1 or CBR3.
- 1.1431e-06 prot_Q9BTZ2 [extracellular] + pmet_HMR_1117 [endoplasmic reticulum] → 12-oxo-20-carboxy-LTB4 [endoplasmic reticulum] + H+ [endoplasmic reticulum] + NADPH [endoplasmic reticulum]. (No1), encoded by DHRS4.
- 12-oxo-20-carboxy-LTB4 + H+ + NADPH → pmet_HMR_1117_REV in the endoplasmic reticulum. (reversible) (arm), encoded by DHRS4 or CBR1 or CBR3.
- 1.5518e-06 prot_Q9BTZ2 [extracellular] + pmet_HMR_1117_REV [endoplasmic reticulum] → 12-oxo-10,11-dihydro-20-COOH-LTB4 [endoplasmic reticulum] + NADP+ [endoplasmic reticulum]. (reversible) (No1), encoded by DHRS4.
- 1.5518e-06 prot_P16152 [extracellular] + pmet_HMR_1117_REV [endoplasmic reticulum] → 12-oxo-10,11-dihydro-20-COOH-LTB4 [endoplasmic reticulum] + NADP+ [endoplasmic reticulum]. (reversible) (No2), encoded by CBR1.
- 1.5518e-06 prot_O75828 [extracellular] + pmet_HMR_1117_REV [endoplasmic reticulum] → 12-oxo-10,11-dihydro-20-COOH-LTB4 [endoplasmic reticulum] + NADP+ [endoplasmic reticulum]. (reversible) (No3), encoded by CBR3.
- 1.1431e-06 prot_P16152 [extracellular] + pmet_HMR_1117 [endoplasmic reticulum] → 12-oxo-20-carboxy-LTB4 [endoplasmic reticulum] + H+ [endoplasmic reticulum] + NADPH [endoplasmic reticulum]. (No2), encoded by CBR1.
- 1.1431e-06 prot_O75828 [extracellular] + pmet_HMR_1117 [endoplasmic reticulum] → 12-oxo-20-carboxy-LTB4 [endoplasmic reticulum] + H+ [endoplasmic reticulum] + NADPH [endoplasmic reticulum]. (No3), encoded by CBR3.
- 5-oxo-6-trans-LTB4 + H+ + NADPH → pmet_HMR_1146 in the cytosol. (arm), encoded by DHRS4 or CBR1 or CBR3.
- 1.5518e-06 prot_Q9BTZ2 [extracellular] + pmet_HMR_1146 [cytosol] → 6-trans-LTB4 [cytosol] + NADP+ [cytosol]. (No1), encoded by DHRS4.
- 6-trans-LTB4 + NADP+ → pmet_HMR_1146_REV in the cytosol. (reversible) (arm), encoded by DHRS4 or CBR1 or CBR3.
- 1.1431e-06 prot_Q9BTZ2 [extracellular] + pmet_HMR_1146_REV [cytosol] → 5-oxo-6-trans-LTB4 [cytosol] + H+ [cytosol] + NADPH [cytosol]. (reversible) (No1), encoded by DHRS4.
- 5-oxo-6-trans-LTB4 + H+ + NADPH → pmet_HMR_1149 in the cytosol. (arm), encoded by CYP2D6 or CYP1A1 or CYP4F11 or CYP3A7-CYP3A51P.
- 2.1786e-05 prot_P10635 [extracellular] + pmet_HMR_1149 [cytosol] → 6,7-dihydro-5-oxo-LTB4 [cytosol] + NADP+ [cytosol]. (No1), encoded by CYP2D6.
- 6,7-dihydro-5-oxo-LTB4 + H+ + NADPH → pmet_HMR_1153 in the cytosol. (arm), encoded by CYP2D6 or CYP1A1 or CYP4F11 or CYP3A7-CYP3A51P.
- 2.1786e-05 prot_P10635 [extracellular] + pmet_HMR_1153 [cytosol] → 6,7-dihydro-LTB4 [cytosol] + NADP+ [cytosol]. (No1), encoded by CYP2D6.
- 6,7-dihydro-LTB4 + NADP+ → pmet_HMR_1153_REV in the cytosol. (reversible) (arm), encoded by CYP2D6 or CYP1A1 or CYP4F11 or CYP3A7-CYP3A51P.
- 2.2694e-06 prot_P10635 [extracellular] + pmet_HMR_1153_REV [cytosol] → 6,7-dihydro-5-oxo-LTB4 [cytosol] + H+ [cytosol] + NADPH [cytosol]. (reversible) (No1), encoded by CYP2D6.
- 6,7-dihydro-5-oxo-LTB4 + NADP+ → pmet_HMR_1149_REV in the cytosol. (reversible) (arm), encoded by CYP2D6 or CYP1A1 or CYP4F11 or CYP3A7-CYP3A51P.
- 2.2694e-06 prot_P10635 [extracellular] + pmet_HMR_1149_REV [cytosol] → 5-oxo-6-trans-LTB4 [cytosol] + H+ [cytosol] + NADPH [cytosol]. (reversible) (No1), encoded by CYP2D6.
- 2.2694e-06 prot_P04798 [extracellular] + pmet_HMR_1149_REV [cytosol] → 5-oxo-6-trans-LTB4 [cytosol] + H+ [cytosol] + NADPH [cytosol]. (reversible) (No2), encoded by CYP1A1.
- 6.5669e-06 prot_Q9HBI6 [extracellular] + pmet_HMR_1149_REV [cytosol] → 5-oxo-6-trans-LTB4 [cytosol] + H+ [cytosol] + NADPH [cytosol]. (reversible) (No3), encoded by CYP4F11.
- 6,7-dihydro-5-oxo-LTB4 + ATP + CoA → pmet_HMR_1157_REV in the cytosol. (reversible) (arm), encoded by ACSL4 or ACSL3 or SLC27A2 or ACSL1 or ACSL5.
- 0.0095785 prot_O60488 [extracellular] + pmet_HMR_1157_REV [cytosol] → 5-oxo-12(R)-hydroxy-eicosa-(8E,10E,14Z)-trienoyl-CoA [cytosol] + AMP [cytosol] + PPi [cytosol]. (reversible) (No1), encoded by ACSL4.
- 5-oxo-12(R)-hydroxy-eicosa-(8E,10E,14Z)-trienoyl-CoA + AMP + PPi → pmet_HMR_1157 in the cytosol. (arm), encoded by ACSL4 or ACSL3 or SLC27A2 or ACSL1 or ACSL5.
- 0.00023148 prot_O60488 [extracellular] + pmet_HMR_1157 [cytosol] → 6,7-dihydro-5-oxo-LTB4 [cytosol] + ATP [cytosol] + CoA [cytosol]. (No1), encoded by ACSL4.
- 0.00023148 prot_O95573 [extracellular] + pmet_HMR_1157 [cytosol] → 6,7-dihydro-5-oxo-LTB4 [cytosol] + ATP [cytosol] + CoA [cytosol]. (No2), encoded by ACSL3.
- 0.00023148 prot_O14975 [extracellular] + pmet_HMR_1157 [cytosol] → 6,7-dihydro-5-oxo-LTB4 [cytosol] + ATP [cytosol] + CoA [cytosol]. (No3), encoded by SLC27A2.
- 0.00023148 prot_P33121 [extracellular] + pmet_HMR_1157 [cytosol] → 6,7-dihydro-5-oxo-LTB4 [cytosol] + ATP [cytosol] + CoA [cytosol]. (No4), encoded by ACSL1.
- 0.00023148 prot_Q9ULC5 [extracellular] + pmet_HMR_1157 [cytosol] → 6,7-dihydro-5-oxo-LTB4 [cytosol] + ATP [cytosol] + CoA [cytosol]. (No5), encoded by ACSL5.
- 0.0095785 prot_O95573 [extracellular] + pmet_HMR_1157_REV [cytosol] → 5-oxo-12(R)-hydroxy-eicosa-(8E,10E,14Z)-trienoyl-CoA [cytosol] + AMP [cytosol] + PPi [cytosol]. (reversible) (No2), encoded by ACSL3.
- 0.0095785 prot_O14975 [extracellular] + pmet_HMR_1157_REV [cytosol] → 5-oxo-12(R)-hydroxy-eicosa-(8E,10E,14Z)-trienoyl-CoA [cytosol] + AMP [cytosol] + PPi [cytosol]. (reversible) (No3), encoded by SLC27A2.
- 0.0095785 prot_P33121 [extracellular] + pmet_HMR_1157_REV [cytosol] → 5-oxo-12(R)-hydroxy-eicosa-(8E,10E,14Z)-trienoyl-CoA [cytosol] + AMP [cytosol] + PPi [cytosol]. (reversible) (No4), encoded by ACSL1.
- 0.0095785 prot_Q9ULC5 [extracellular] + pmet_HMR_1157_REV [cytosol] → 5-oxo-12(R)-hydroxy-eicosa-(8E,10E,14Z)-trienoyl-CoA [cytosol] + AMP [cytosol] + PPi [cytosol]. (reversible) (No5), encoded by ACSL5.
- 2.2694e-06 prot_P04798 [extracellular] + pmet_HMR_1153_REV [cytosol] → 6,7-dihydro-5-oxo-LTB4 [cytosol] + H+ [cytosol] + NADPH [cytosol]. (reversible) (No2), encoded by CYP1A1.
- 6.5669e-06 prot_Q9HBI6 [extracellular] + pmet_HMR_1153_REV [cytosol] → 6,7-dihydro-5-oxo-LTB4 [cytosol] + H+ [cytosol] + NADPH [cytosol]. (reversible) (No3), encoded by CYP4F11.
- 2.1786e-05 prot_P04798 [extracellular] + pmet_HMR_1153 [cytosol] → 6,7-dihydro-LTB4 [cytosol] + NADP+ [cytosol]. (No2), encoded by CYP1A1.
- 0.0006065 prot_Q9HBI6 [extracellular] + pmet_HMR_1153 [cytosol] → 6,7-dihydro-LTB4 [cytosol] + NADP+ [cytosol]. (No3), encoded by CYP4F11.
- 2.1786e-05 prot_P04798 [extracellular] + pmet_HMR_1149 [cytosol] → 6,7-dihydro-5-oxo-LTB4 [cytosol] + NADP+ [cytosol]. (No2), encoded by CYP1A1.
- 0.0006065 prot_Q9HBI6 [extracellular] + pmet_HMR_1149 [cytosol] → 6,7-dihydro-5-oxo-LTB4 [cytosol] + NADP+ [cytosol]. (No3), encoded by CYP4F11.
- 1.1431e-06 prot_P16152 [extracellular] + pmet_HMR_1146_REV [cytosol] → 5-oxo-6-trans-LTB4 [cytosol] + H+ [cytosol] + NADPH [cytosol]. (reversible) (No2), encoded by CBR1.
- 1.1431e-06 prot_O75828 [extracellular] + pmet_HMR_1146_REV [cytosol] → 5-oxo-6-trans-LTB4 [cytosol] + H+ [cytosol] + NADPH [cytosol]. (reversible) (No3), encoded by CBR3.
- 1.5518e-06 prot_P16152 [extracellular] + pmet_HMR_1146 [cytosol] → 6-trans-LTB4 [cytosol] + NADP+ [cytosol]. (No2), encoded by CBR1.
- 1.5518e-06 prot_O75828 [extracellular] + pmet_HMR_1146 [cytosol] → 6-trans-LTB4 [cytosol] + NADP+ [cytosol]. (No3), encoded by CBR3.
- 5-oxo-6-trans-LTB4 + H+ + NADPH → pmet_HMR_1147 in the mitochondria. (arm), encoded by DHRS4 or CBR1 or CBR3.
- 1.5518e-06 prot_Q9BTZ2 [extracellular] + pmet_HMR_1147 [mitochondria] → 6-trans-LTB4 [mitochondria] + NADP+ [mitochondria]. (No1), encoded by DHRS4.
- 6-trans-LTB4 + NADP+ → pmet_HMR_1147_REV in the mitochondria. (reversible) (arm), encoded by DHRS4 or CBR1 or CBR3.
- 1.1431e-06 prot_Q9BTZ2 [extracellular] + pmet_HMR_1147_REV [mitochondria] → 5-oxo-6-trans-LTB4 [mitochondria] + H+ [mitochondria] + NADPH [mitochondria]. (reversible) (No1), encoded by DHRS4.
- 5-oxo-6-trans-LTB4 + H+ + NADPH → pmet_HMR_1150 in the mitochondria. (arm), encoded by CYP2D6 or CYP1A1 or CYP4F11 or CYP3A7-CYP3A51P.
- 2.1786e-05 prot_P10635 [extracellular] + pmet_HMR_1150 [mitochondria] → 6,7-dihydro-5-oxo-LTB4 [mitochondria] + NADP+ [mitochondria]. (No1), encoded by CYP2D6.
- 6,7-dihydro-5-oxo-LTB4 + H+ + NADPH → pmet_HMR_1154 in the mitochondria. (arm), encoded by CYP2D6 or CYP1A1 or CYP4F11 or CYP3A7-CYP3A51P.
- 2.1786e-05 prot_P10635 [extracellular] + pmet_HMR_1154 [mitochondria] → 6,7-dihydro-LTB4 [mitochondria] + NADP+ [mitochondria]. (No1), encoded by CYP2D6.
- 6,7-dihydro-LTB4 + NADP+ → pmet_HMR_1154_REV in the mitochondria. (reversible) (arm), encoded by CYP2D6 or CYP1A1 or CYP4F11 or CYP3A7-CYP3A51P.
- 2.2694e-06 prot_P10635 [extracellular] + pmet_HMR_1154_REV [mitochondria] → 6,7-dihydro-5-oxo-LTB4 [mitochondria] + H+ [mitochondria] + NADPH [mitochondria]. (reversible) (No1), encoded by CYP2D6.
- 6,7-dihydro-5-oxo-LTB4 + NADP+ → pmet_HMR_1150_REV in the mitochondria. (reversible) (arm), encoded by CYP2D6 or CYP1A1 or CYP4F11 or CYP3A7-CYP3A51P.
- 2.2694e-06 prot_P10635 [extracellular] + pmet_HMR_1150_REV [mitochondria] → 5-oxo-6-trans-LTB4 [mitochondria] + H+ [mitochondria] + NADPH [mitochondria]. (reversible) (No1), encoded by CYP2D6.
- 2.2694e-06 prot_P04798 [extracellular] + pmet_HMR_1150_REV [mitochondria] → 5-oxo-6-trans-LTB4 [mitochondria] + H+ [mitochondria] + NADPH [mitochondria]. (reversible) (No2), encoded by CYP1A1.
- 6.5669e-06 prot_Q9HBI6 [extracellular] + pmet_HMR_1150_REV [mitochondria] → 5-oxo-6-trans-LTB4 [mitochondria] + H+ [mitochondria] + NADPH [mitochondria]. (reversible) (No3), encoded by CYP4F11.
- 6,7-dihydro-5-oxo-LTB4 + ATP + CoA → pmet_HMR_1158_REV in the mitochondria. (reversible) (arm), encoded by ACSL4 or ACSL3 or SLC27A2 or ACSL1 or ACSL5.
- 0.0095785 prot_O60488 [extracellular] + pmet_HMR_1158_REV [mitochondria] → 5-oxo-12(R)-hydroxy-eicosa-(8E,10E,14Z)-trienoyl-CoA [mitochondria] + AMP [mitochondria] + PPi [mitochondria]. (reversible) (No1), encoded by ACSL4.
- 5-oxo-12(R)-hydroxy-eicosa-(8E,10E,14Z)-trienoyl-CoA + AMP + PPi → pmet_HMR_1158 in the mitochondria. (arm), encoded by ACSL4 or ACSL3 or SLC27A2 or ACSL1 or ACSL5.
- 0.00023148 prot_O60488 [extracellular] + pmet_HMR_1158 [mitochondria] → 6,7-dihydro-5-oxo-LTB4 [mitochondria] + ATP [mitochondria] + CoA [mitochondria]. (No1), encoded by ACSL4.
- 0.00023148 prot_O95573 [extracellular] + pmet_HMR_1158 [mitochondria] → 6,7-dihydro-5-oxo-LTB4 [mitochondria] + ATP [mitochondria] + CoA [mitochondria]. (No2), encoded by ACSL3.
- 0.00023148 prot_O14975 [extracellular] + pmet_HMR_1158 [mitochondria] → 6,7-dihydro-5-oxo-LTB4 [mitochondria] + ATP [mitochondria] + CoA [mitochondria]. (No3), encoded by SLC27A2.
- 0.00023148 prot_P33121 [extracellular] + pmet_HMR_1158 [mitochondria] → 6,7-dihydro-5-oxo-LTB4 [mitochondria] + ATP [mitochondria] + CoA [mitochondria]. (No4), encoded by ACSL1.
- 0.00023148 prot_Q9ULC5 [extracellular] + pmet_HMR_1158 [mitochondria] → 6,7-dihydro-5-oxo-LTB4 [mitochondria] + ATP [mitochondria] + CoA [mitochondria]. (No5), encoded by ACSL5.
- 5-oxo-12(R)-hydroxy-eicosa-(8E,10E,14Z)-trienoyl-CoA + O2 → pmet_HMR_1161 in the mitochondria. (arm), encoded by ACOX3 or ACOX1.
- 12.8601 prot_O15254 [extracellular] + pmet_HMR_1161 [mitochondria] → 5-oxo-12(R)-hydroxy-eicosa-(2E,8E,10E,14Z)-tetraenoyl-CoA [mitochondria] + H2O2 [mitochondria]. (No1), encoded by ACOX3.
- 5-oxo-12(R)-hydroxy-eicosa-(2E,8E,10E,14Z)-tetraenoyl-CoA [mitochondria] + H2O [mitochondria] + 4.9017e-08 prot_P30084 [extracellular] + 4.9017e-08 prot_P40939 [extracellular] + 4.9017e-08 prot_Q08426 [extracellular] → 3(S),12(R)-dihydroxy-5-oxo-eicosa-(8E,10E,14Z)-trienoyl-CoA [mitochondria]. (No1), encoded by HADHA and EHHADH and ECHS1.
- 3(S),12(R)-dihydroxy-5-oxo-eicosa-(8E,10E,14Z)-trienoyl-CoA [mitochondria] + NAD+ [mitochondria] + 1.5288e-07 prot_P40939 [extracellular] + 1.5288e-07 prot_Q16836 [extracellular] + 1.5288e-07 prot_Q99714 [extracellular] → 3,5-dioxo-12(R)-hydroxy-eicosa-(8E,10E,14Z)-trienoyl-CoA [mitochondria] + H+ [mitochondria] + NADH [mitochondria]. (No1), encoded by HSD17B10 and HADHA and HADH.
- 3,5-dioxo-12(R)-hydroxy-eicosa-(8E,10E,14Z)-trienoyl-CoA [mitochondria] + CoA [mitochondria] + 1.8769e-05 prot_P40939 [extracellular] + 1.8769e-05 prot_P42765 [extracellular] + 1.8769e-05 prot_P55084 [extracellular] → 3-oxo-10(R)-hydroxy-octadeca-(6E,8E,12Z)-trienoyl-CoA [mitochondria] + acetyl-CoA [mitochondria]. (No1), encoded by HADHA and HADHB and ACAA2.
- 3-oxo-10(R)-hydroxy-octadeca-(6E,8E,12Z)-trienoyl-CoA [mitochondria] + H2O [mitochondria] + 8.4175e-07 prot_O00154 [extracellular] → 3-oxo-10(R)-hydroxy-octadeca-(6E,8E,12Z)-trienoate [mitochondria] + CoA [mitochondria] + H+ [mitochondria]. (No1), encoded by ACOT7.
- 12.8601 prot_Q15067 [extracellular] + pmet_HMR_1161 [mitochondria] → 5-oxo-12(R)-hydroxy-eicosa-(2E,8E,10E,14Z)-tetraenoyl-CoA [mitochondria] + H2O2 [mitochondria]. (No2), encoded by ACOX1.
- 0.0095785 prot_O95573 [extracellular] + pmet_HMR_1158_REV [mitochondria] → 5-oxo-12(R)-hydroxy-eicosa-(8E,10E,14Z)-trienoyl-CoA [mitochondria] + AMP [mitochondria] + PPi [mitochondria]. (reversible) (No2), encoded by ACSL3.
- 0.0095785 prot_O14975 [extracellular] + pmet_HMR_1158_REV [mitochondria] → 5-oxo-12(R)-hydroxy-eicosa-(8E,10E,14Z)-trienoyl-CoA [mitochondria] + AMP [mitochondria] + PPi [mitochondria]. (reversible) (No3), encoded by SLC27A2.
- 0.0095785 prot_P33121 [extracellular] + pmet_HMR_1158_REV [mitochondria] → 5-oxo-12(R)-hydroxy-eicosa-(8E,10E,14Z)-trienoyl-CoA [mitochondria] + AMP [mitochondria] + PPi [mitochondria]. (reversible) (No4), encoded by ACSL1.
- 0.0095785 prot_Q9ULC5 [extracellular] + pmet_HMR_1158_REV [mitochondria] → 5-oxo-12(R)-hydroxy-eicosa-(8E,10E,14Z)-trienoyl-CoA [mitochondria] + AMP [mitochondria] + PPi [mitochondria]. (reversible) (No5), encoded by ACSL5.
- 2.2694e-06 prot_P04798 [extracellular] + pmet_HMR_1154_REV [mitochondria] → 6,7-dihydro-5-oxo-LTB4 [mitochondria] + H+ [mitochondria] + NADPH [mitochondria]. (reversible) (No2), encoded by CYP1A1.
- 6.5669e-06 prot_Q9HBI6 [extracellular] + pmet_HMR_1154_REV [mitochondria] → 6,7-dihydro-5-oxo-LTB4 [mitochondria] + H+ [mitochondria] + NADPH [mitochondria]. (reversible) (No3), encoded by CYP4F11.
- 2.1786e-05 prot_P04798 [extracellular] + pmet_HMR_1154 [mitochondria] → 6,7-dihydro-LTB4 [mitochondria] + NADP+ [mitochondria]. (No2), encoded by CYP1A1.
- 0.0006065 prot_Q9HBI6 [extracellular] + pmet_HMR_1154 [mitochondria] → 6,7-dihydro-LTB4 [mitochondria] + NADP+ [mitochondria]. (No3), encoded by CYP4F11.
- 2.1786e-05 prot_P04798 [extracellular] + pmet_HMR_1150 [mitochondria] → 6,7-dihydro-5-oxo-LTB4 [mitochondria] + NADP+ [mitochondria]. (No2), encoded by CYP1A1.
- 0.0006065 prot_Q9HBI6 [extracellular] + pmet_HMR_1150 [mitochondria] → 6,7-dihydro-5-oxo-LTB4 [mitochondria] + NADP+ [mitochondria]. (No3), encoded by CYP4F11.
- 1.1431e-06 prot_P16152 [extracellular] + pmet_HMR_1147_REV [mitochondria] → 5-oxo-6-trans-LTB4 [mitochondria] + H+ [mitochondria] + NADPH [mitochondria]. (reversible) (No2), encoded by CBR1.
- 1.1431e-06 prot_O75828 [extracellular] + pmet_HMR_1147_REV [mitochondria] → 5-oxo-6-trans-LTB4 [mitochondria] + H+ [mitochondria] + NADPH [mitochondria]. (reversible) (No3), encoded by CBR3.
- 1.5518e-06 prot_P16152 [extracellular] + pmet_HMR_1147 [mitochondria] → 6-trans-LTB4 [mitochondria] + NADP+ [mitochondria]. (No2), encoded by CBR1.
- 1.5518e-06 prot_O75828 [extracellular] + pmet_HMR_1147 [mitochondria] → 6-trans-LTB4 [mitochondria] + NADP+ [mitochondria]. (No3), encoded by CBR3.
- 5-oxo-6-trans-LTB4 + H+ + NADPH → pmet_HMR_1148 in the peroxisome. (arm), encoded by DHRS4 or CBR1 or CBR3.
- 1.5518e-06 prot_Q9BTZ2 [extracellular] + pmet_HMR_1148 [peroxisome] → 6-trans-LTB4 [peroxisome] + NADP+ [peroxisome]. (No1), encoded by DHRS4.
- 6-trans-LTB4 + NADP+ → pmet_HMR_1148_REV in the peroxisome. (reversible) (arm), encoded by DHRS4 or CBR1 or CBR3.
- 1.1431e-06 prot_Q9BTZ2 [extracellular] + pmet_HMR_1148_REV [peroxisome] → 5-oxo-6-trans-LTB4 [peroxisome] + H+ [peroxisome] + NADPH [peroxisome]. (reversible) (No1), encoded by DHRS4.
- 5-oxo-6-trans-LTB4 + H+ + NADPH → pmet_HMR_1152 in the peroxisome. (arm), encoded by CYP2D6 or CYP1A1 or CYP4F11 or CYP3A7-CYP3A51P.
- 2.1786e-05 prot_P10635 [extracellular] + pmet_HMR_1152 [peroxisome] → 6,7-dihydro-5-oxo-LTB4 [peroxisome] + NADP+ [peroxisome]. (No1), encoded by CYP2D6.
- 6,7-dihydro-5-oxo-LTB4 + H+ + NADPH → pmet_HMR_1156 in the peroxisome. (arm), encoded by CYP2D6 or CYP1A1 or CYP4F11 or CYP3A7-CYP3A51P.
- 2.1786e-05 prot_P10635 [extracellular] + pmet_HMR_1156 [peroxisome] → 6,7-dihydro-LTB4 [peroxisome] + NADP+ [peroxisome]. (No1), encoded by CYP2D6.
- 6,7-dihydro-LTB4 + NADP+ → pmet_HMR_1156_REV in the peroxisome. (reversible) (arm), encoded by CYP2D6 or CYP1A1 or CYP4F11 or CYP3A7-CYP3A51P.
- 2.2694e-06 prot_P10635 [extracellular] + pmet_HMR_1156_REV [peroxisome] → 6,7-dihydro-5-oxo-LTB4 [peroxisome] + H+ [peroxisome] + NADPH [peroxisome]. (reversible) (No1), encoded by CYP2D6.
- 6,7-dihydro-5-oxo-LTB4 + NADP+ → pmet_HMR_1152_REV in the peroxisome. (reversible) (arm), encoded by CYP2D6 or CYP1A1 or CYP4F11 or CYP3A7-CYP3A51P.
- 2.2694e-06 prot_P10635 [extracellular] + pmet_HMR_1152_REV [peroxisome] → 5-oxo-6-trans-LTB4 [peroxisome] + H+ [peroxisome] + NADPH [peroxisome]. (reversible) (No1), encoded by CYP2D6.
- 2.2694e-06 prot_P04798 [extracellular] + pmet_HMR_1152_REV [peroxisome] → 5-oxo-6-trans-LTB4 [peroxisome] + H+ [peroxisome] + NADPH [peroxisome]. (reversible) (No2), encoded by CYP1A1.
- 6.5669e-06 prot_Q9HBI6 [extracellular] + pmet_HMR_1152_REV [peroxisome] → 5-oxo-6-trans-LTB4 [peroxisome] + H+ [peroxisome] + NADPH [peroxisome]. (reversible) (No3), encoded by CYP4F11.
- 6,7-dihydro-5-oxo-LTB4 + ATP + CoA → pmet_HMR_1160_REV in the peroxisome. (reversible) (arm), encoded by ACSL4 or ACSL3 or SLC27A2 or ACSL1 or ACSL5.
- 0.0095785 prot_O60488 [extracellular] + pmet_HMR_1160_REV [peroxisome] → 5-oxo-12(R)-hydroxy-eicosa-(8E,10E,14Z)-trienoyl-CoA [peroxisome] + AMP [peroxisome] + PPi [peroxisome]. (reversible) (No1), encoded by ACSL4.
- 5-oxo-12(R)-hydroxy-eicosa-(8E,10E,14Z)-trienoyl-CoA + AMP + PPi → pmet_HMR_1160 in the peroxisome. (arm), encoded by ACSL4 or ACSL3 or SLC27A2 or ACSL1 or ACSL5.
- 0.00023148 prot_O60488 [extracellular] + pmet_HMR_1160 [peroxisome] → 6,7-dihydro-5-oxo-LTB4 [peroxisome] + ATP [peroxisome] + CoA [peroxisome]. (No1), encoded by ACSL4.
- 0.00023148 prot_O95573 [extracellular] + pmet_HMR_1160 [peroxisome] → 6,7-dihydro-5-oxo-LTB4 [peroxisome] + ATP [peroxisome] + CoA [peroxisome]. (No2), encoded by ACSL3.
- 0.00023148 prot_O14975 [extracellular] + pmet_HMR_1160 [peroxisome] → 6,7-dihydro-5-oxo-LTB4 [peroxisome] + ATP [peroxisome] + CoA [peroxisome]. (No3), encoded by SLC27A2.